Pentose and glucuronate interconversions in an organism or community that the file does not name
Subsystem of Leaf220 (apachecolab/GEM-Generation-Pipeline), a genome-scale metabolic model of an organism or community that the file does not name. It holds 12 reactions and 5 genes.

1. D-arabitol dehydrogenase, EC 1.1.1.11
   D-Arabitol + NAD+ <=> H+ + NADH + D-Xylulose  (cytosol)
   Genes: WP_168389254.1

2. Altronate hydrolase, EC 4.2.1.7
   D-Altronate => 2-Dehydro-3-deoxy-D-gluconate + H_2O  (cytosol)
   Genes: WP_055839642.1

3. 2-dehydro-3-deoxygluconokinase, EC 2.7.1.178, 2.7.1.45
   2-Dehydro-3-deoxy-D-gluconate + ATP => 2-Dehydro-3-deoxy-D-gluconate 6-phosphate + ADP + H+  (cytosol)
   Genes: WP_236698525.1

4. Ketoglutarate semialdehyde dehydrogenase
   2 5 Dioxopentanoate + H_2O + NADP+ <=> 2-Oxoglutarate + 2 H+ + NADPH  (cytosol)

5. Glucuronate isomerase (D-glucuronate), EC 5.3.1.12
   D-Glucuronate <=> D-Fructuronate  (cytosol)

6. Mannonate oxidoreductase, EC 1.1.1.57
   D-Mannonate + NAD+ <=> D-Fructuronate + H+ + NADH  (cytosol)

7. Glucuronate isomerase (D-galacturonate), EC 5.3.1.12
   D-Galacturonate <=> D-Tagaturonate  (cytosol)

8. Tagaturonate reductase, EC 1.1.1.58
   D-Altronate + NAD+ <=> H+ + NADH + D-Tagaturonate  (cytosol)

9. 3-keto-L-gulonate 6-phosphate decarboxylase, EC 4.1.1.85
   3-keto-L-gulonate-6-phosphate + H+ => CO_2 + L-Xylulose 5-phosphate  (cytosol)

10. Lacaldehyde reductase (R-propane-1,2-diol forming), EC 1.1.1.77
   H+ + D-Lactaldehyde + NADH <=> (R)-Propane-1,2-diol + NAD+  (cytosol)
   Genes: WP_055839871.1

11. D-mannonate hydrolyase, EC 4.2.1.8
   D-Mannonate => 2-Dehydro-3-deoxy-D-gluconate + H_2O  (cytosol)
   Genes: WP_055840365.1

12. L-ribulose-phosphate 4-epimerase, EC 5.1.3.4
   L-Ribulose 5-phosphate <=> D-Xylulose 5-phosphate  (cytosol)

Genes: WP_168389254.1, WP_055839642.1, WP_236698525.1, WP_055839871.1, WP_055840365.1